Arginine and proline metabolism in Escherichia coli P0304816 3
Subsystem of AGORA2 Escherichia coli P0304816 3, a genome-scale metabolic model of Escherichia coli P0304816 3, version 2.01. It holds 35 reactions and 29 genes.

- 5-Deoxyadenosine + H2O → 5-deoxyribose + Adenine in the cytosol. 5-deoxyadenosine nuclosidase, no gene assigned.
- trans-Aconitate + S-Adenosyl-L-methionine → E-3-carboxy-2-pentenedioate 6-methyl ester + S-Adenosyl-L-homocysteine in the cytosol. Trans-aconitate methyltransferase (EC 2.1.1.144), encoded by ECP03048163_RS09640.
- N(2)-acetyl-L-ornithine + 2-Oxoglutarate ⇌ 2-acetamido-5-oxopentanoate + L-glutamate in the cytosol. acetylornithine transaminase (EC 2.6.1.11), encoded by 1116179.3.4268_7.peg.
- ATP + L-glutamate → ADP + L-Glutamate 5-phosphate in the cytosol. glutamate 5-kinase (EC 2.7.2.11), encoded by 1116179.3.230.peg.
- L-Glutamate 5-phosphate + H+ + NADPH ⇌ L-Glutamate 5-semialdehyde + NADP+ + phosphate in the cytosol. Glutamate-5-semialdehyde dehydrogenase, reversible (EC 1.2.1.41), encoded by 1116179.3.231.peg.
- N(2)-acetyl-L-ornithine + L-glutamate ⇌ N-acetyl-L-glutamate(2-) + Ornithine in the cytosol. ornithine transacetylase (EC 2.3.1.35), encoded by 1116179.3.4267_17.peg.
- N-acetyl-L-glutamate(2-) + ATP → N-acetyl-L-gamma-glutamyl phosphate(3-) + ADP in the cytosol. acetylglutamate kinase (EC 2.7.2.8), encoded by ECP03048163_RS21750.
- S-Adenosyl-L-methionine + H+ → S-Adenosylmethioninamine + CO2 in the cytosol. Adenosylmethionine Decarboxylase (EC 4.1.1.50), encoded by ECP03048163_RS00420.
- Allophanate + H2O + 3 H+ → 2 CO2 + 2 Ammonium in the cytosol. allophanate hydrolase (EC 3.5.1.54), encoded by ECP03048163_RS03565 and ECP03048163_RS03560.
- 4-Guanidinobutanamide + H2O → 4-Guanidinobutanoate + Ammonium in the cytosol. amidase (EC 3.5.1.4), encoded by ECP03048163_RS25865.
- H2O + 2-Phenylacetamide → Ammonium + phenylacetate in the cytosol. amidase (EC 3.5.1.4), encoded by ECP03048163_RS25865.
- Acetamide + H2O → Acetate + Ammonium in the cytosol. amidase (EC 3.5.1.4), encoded by ECP03048163_RS25865.
- Acrylamide + H2O → acrylate + Ammonium in the cytosol. amidase (EC 3.5.1.4), encoded by ECP03048163_RS25865.
- L-arginine + H+ → agmatinium(2+) + CO2 in the cytosol. arginine decarboxylase (EC 4.1.1.19), encoded by ECP03048163_RS22535 or ECP03048163_RS16345.
- agmatinium(2+) + H2O → Putrescine + Urea in the cytosol. agmatinase (EC 3.5.3.11), encoded by ECP03048163_RS16335.
- 2-Oxoglutarate + Putrescine → 4-Aminobutanal + L-glutamate in the cytosol. Putrescine Transaminase (EC 2.6.1.29), encoded by ECP03048163_RS17100.
- L-arginine + Succinyl-CoA → CoA + H+ + N2-Succinyl-L-arginine in the cytosol. Arginine succinyltransferase (EC 2.3.1.109), encoded by ECP03048163_RS10805.
- 2 H2O + 2 H+ + N2-Succinyl-L-arginine → CO2 + 2 Ammonium + N2-Succinyl-L-ornithine in the cytosol. Succinylarginine dihydrolase (EC 2.6.1.69), encoded by ECP03048163_RS10795.
- 2-Oxoglutarate + N2-Succinyl-L-ornithine → L-glutamate + N2-Succinyl-L-glutamate 5-semialdehyde in the cytosol. Succinylornithine transaminase (EC 2.6.1.81), encoded by ECP03048163_RS10810.
- H2O + NAD+ + N2-Succinyl-L-glutamate 5-semialdehyde → 2 H+ + NADH + N2-Succinyl-L-glutamate in the cytosol. Succinylglutamic semialdehyde dehydrogenase (EC 1.2.1.71), encoded by ECP03048163_RS10800.
- H2O + N2-Succinyl-L-glutamate → L-glutamate + Succinate in the cytosol. Succinylglutamate desuccinylase (EC 3.5.1.96), encoded by ECP03048163_RS10790.
- ATP + CO2 + Ammonium → ADP + Carbamoyl phosphate + 2 H+ in the cytosol. Carbamate kinase, encoded by ECP03048163_RS01605 or ECP03048163_RS02725.
- 2-Oxoglutarate + erythro-4-hydroxy-L-glutamate(1-) → 4-hydroxy-2-oxoglutarate(2-) + L-glutamate in the cytosol. L-Erythro-4-Hydroxyglutamate:2-Oxoglutarate Aminotransferase (EC 2.6.1.1), encoded by ECP03048163_RS05115.
- 4-hydroxy-2-oxoglutarate(2-) ⇌ glyoxylate + Pyruvate in the cytosol. 2-dehydro-3-deoxy-phosphogluconate aldolase (EC 4.1.2.14), encoded by ECP03048163_RS08805 and ECP03048163_RS08805.
- gamma-glutamyl-gamma-butyraldehyde + H2O + NADP+ ⇌ gamma-glutamyl-gamma aminobutyric acid + 2 H+ + NADPH in the cytosol. gamma-glutamyl-gamma aminobutyric acid dehydrogenase (EC 1.2.1.-), encoded by ECP03048163_RS07720.
- gamma-glutamyl-gamma-butyraldehyde + H2O + NAD+ ⇌ gamma-glutamyl-gamma aminobutyric acid + 2 H+ + NADH in the cytosol. Gamma-glutamyl-gamma aminobutyric acid dehydrogenase, NAD (EC 1.2.1.-), encoded by ECP03048163_RS07720.
- 5-Methylthioadenosine + H2O → 5-Methylthio-D-ribose + Adenine in the cytosol. methylthioadenosine nucleosidase (EC 3.2.2.16), encoded by ECP03048163_RS00620 and ECP03048163_RS00620.
- NADP+ + L-proline ⇌ 1-Pyrroline-5-carboxylate + 2 H+ + NADPH in the cytosol. L-ProlineNADP+ 5-oxidoreductase (EC 1.5.1.2), encoded by ECP03048163_RS01990.
- NAD+ + L-proline → 1-Pyrroline-5-carboxylate + 2 H+ + NADH in the cytosol. L-ProlineNAD+ 5-Oxidoreductase (EC 1.5.1.2, 1.5.99.8), encoded by ECP03048163_RS01990.
- FAD + L-proline → 1-Pyrroline-5-carboxylate + FADH2 + H+ in the cytosol. Proline Dehydrogenase (EC 1.5.-.-, 1.5.99.8), encoded by ECP03048163_RS05930.
- trans-4-hydroxy-L-proline + FAD ⇌ L-1-Pyrroline-3-hydroxy-5-carboxylate + FADH2 + H+ in the cytosol. Proline dehydrogenase (trans-4-Hydroxy-L-proline) (EC 1.5.99.8), encoded by ECP03048163_RS05930.
- Glutathionylspermidine + H2O → Reduced glutathione + Spermidine in the cytosol. Glutathionylspermidine amidase (EC 3.5.1.78), encoded by ECP03048163_RS16680.
- ATP + Reduced glutathione + Spermidine → ADP + Glutathionylspermidine + H+ + phosphate in the cytosol. Glutathionylspermidine synthetase (EC 6.3.1.8), encoded by ECP03048163_RS16680.
- Acetyl-CoA + Spermidine → N(1)-acetylspermidinium(2+) + CoA + H+ in the cytosol. Spermidine acetyltransferase (EC 2.3.1.57), encoded by ECP03048163_RS09945.
- Acetyl-CoA + Spermidine → CoA + H+ + N(8)-acetylspermidinium(2+) in the cytosol. Spermidine acetyltransferase (N8) (EC 2.3.1.57, 2.6.1.29), encoded by ECP03048163_RS09945.